One subsystem of modelPP_EST (edkerk/pcSecYeastSpecies), a genome-scale metabolic model of Komagataella phaffii GS115: 6212 reactions and 186 genes (part 9 of 29).
The model file names no subsystems; reactions are grouped by the subsystem or pathway that their identifiers have in BiGG, VMH, KEGG or MetaCyc, so a group may be only a fragment of its pathway.

1920. NTP1_no_10_fwd_complex_formation
   PAS_chr1-4_0233_folding [endoplasmic reticulum membrane] → NTP1_no_10_fwd_complex [cytoplasm]

1921. Importing PAS_chr1-4_0243 into m
   PAS_chr1-4_0243_peptide [cytoplasm] → PAS_chr1-4_0243_peptide [mitochondrion]

1922. export PAS_chr1-4_0243 subunit from m
   PAS_chr1-4_0243_subunit [mitochondrion] → PAS_chr1-4_0243_subunit [cytoplasm]

1923. export PAS_chr1-4_0243 subunit from m
   PAS_chr1-4_0243_subunit [mitochondrion] → PAS_chr1-4_0243_subunit [cytoplasm]

1924. Importing PAS_chr1-4_0247 into n
   PAS_chr1-4_0247_peptide [cytoplasm] → PAS_chr1-4_0247_peptide [nucleus]

1925. export PAS_chr1-4_0247 subunit from n
   PAS_chr1-4_0247_subunit [nucleus] → PAS_chr1-4_0247_subunit [cytoplasm]

1926. export PAS_chr1-4_0247 subunit from n
   PAS_chr1-4_0247_subunit [nucleus] → PAS_chr1-4_0247_subunit [cytoplasm]

1927. Importing PAS_chr1-4_0254 into m
   PAS_chr1-4_0254_peptide [cytoplasm] → PAS_chr1-4_0254_peptide [mitochondrion]

1928. export PAS_chr1-4_0254 subunit from m
   PAS_chr1-4_0254_subunit [mitochondrion] → PAS_chr1-4_0254_subunit [cytoplasm]

1929. export PAS_chr1-4_0254 subunit from m
   PAS_chr1-4_0254_subunit [mitochondrion] → PAS_chr1-4_0254_subunit [cytoplasm]

1930. PAS_chr1-4_0274_Post_translation_PSTA_sec_BIP_NEFS_complex
   4 H2O [cytoplasm] + 4 ATP [cytoplasm] + PAS_chr1-4_0274_translocate_3 [cytoplasm] → 4 H+ [cytoplasm] + 4 Phosphate [cytoplasm] + 4 ADP [cytoplasm] + PAS_chr1-4_0274 [endoplasmic reticulum]

1931. PAS_chr1-4_0274_Signal peptidase
   H2O [cytoplasm] + PAS_chr1-4_0274_translocate_3 [cytoplasm] → PAS_chr1-4_0274 [endoplasmic reticulum] + PAS_chr1-4_0274_sp [endoplasmic reticulum]

1932. PAS_chr1-4_0274_export sp to cytosol
   PAS_chr1-4_0274_sp [endoplasmic reticulum] → PAS_chr1-4_0274_sp [cytoplasm]

1933. PAS_chr1-4_0274_OG_M1_M9_Survaliancecplx formation of misfoled protein_Yos9p_Hrd1p_Hrd3p
   8 Ubiquitin_for_Transfer [cytoplasm] + PAS_chr1-4_0274_OG_M1_M9_misf_G5 [endoplasmic reticulum] → 8 Ubiquitin [cytoplasm] + PAS_chr1-4_0274_OG_M1_M9_misf_G6 [cytoplasm]

1934. PAS chr1-4 0274 OG M1 M9 ERAD sec Dsk2p Rad23p Png1p Uba1p complex
   PAS_chr1-4_0274_OG_M1_M9_misf_G6 [cytoplasm] → 2 N-Acetyl-D-glucosamine 1-phosphate [cytoplasm] + 8 D-Mannose [endoplasmic reticulum] + PAS_chr1-4_0274_misfolding [cytoplasm]

1935. PAS_chr1-4_0274_OG_M1_M8_COPII_common_ERGLA_Sec12p_Sar1p_Sec23p_Sec24p_Erv29p COPII formation
   PAS_chr1-4_0274_OG_M1_M8_COP_coated [endoplasmic reticulum] → PAS_chr1-4_0274_OG_M1_M8_COP_coated [cytoplasm]

1936. PAS_chr1-4_0274_OG_M1_M8_COPII_common_ERGLA_Ypt1p_Uso1p_bug1p_Bet3p_Bet5p_Trs20p_Trs23p_Trs31p_Trs33p COPII fusion
   H2O [cytoplasm] + GTP [cytoplasm] + PAS_chr1-4_0274_OG_M1_M8_COP_coated [cytoplasm] → H+ [cytoplasm] + Phosphate [cytoplasm] + GDP [cytoplasm] + PAS_chr1-4_0274_OG_M1_M8 [Golgi]

1937. PAS chr1-4 0274 OG M1 M8 GNG G4 GOG G1 mature transportFromGolgiToOthercompartment
   PAS_chr1-4_0274_OG_M1_M8_GNG_G4_GOG_G1_mature [Golgi] → PAS_chr1-4_0274_folding [mitochondrion]

1938. Importing PAS_chr1-4_0287 into n
   PAS_chr1-4_0287_peptide [cytoplasm] → PAS_chr1-4_0287_peptide [nucleus]

1939. export PAS_chr1-4_0287 subunit from n
   PAS_chr1-4_0287_subunit [nucleus] → PAS_chr1-4_0287_subunit [cytoplasm]

1940. export PAS_chr1-4_0287 subunit from n
   PAS_chr1-4_0287_subunit [nucleus] → PAS_chr1-4_0287_subunit [cytoplasm]

1941. Importing PAS_chr1-4_0299 into m
   PAS_chr1-4_0299_peptide [cytoplasm] → PAS_chr1-4_0299_peptide [mitochondrion]

1942. export PAS_chr1-4_0299 subunit from m
   PAS_chr1-4_0299_subunit [mitochondrion] → PAS_chr1-4_0299_subunit [cytoplasm]

1943. export PAS_chr1-4_0299 subunit from m
   PAS_chr1-4_0299_subunit [mitochondrion] → PAS_chr1-4_0299_subunit [cytoplasm]

1944. Importing PAS_chr1-4_0304 into p
   PAS_chr1-4_0304_peptide [cytoplasm] → PAS_chr1-4_0304_peptide [peroxisome]

1945. export PAS_chr1-4_0304 subunit from p
   PAS_chr1-4_0304_subunit [peroxisome] → PAS_chr1-4_0304_subunit [cytoplasm]

1946. export PAS_chr1-4_0304 subunit from p
   PAS_chr1-4_0304_subunit [peroxisome] → PAS_chr1-4_0304_subunit [cytoplasm]

1947. Importing PAS_chr1-4_0313 into m
   PAS_chr1-4_0313_peptide [cytoplasm] → PAS_chr1-4_0313_peptide [mitochondrion]

1948. export PAS_chr1-4_0313 subunit from m
   PAS_chr1-4_0313_subunit [mitochondrion] → PAS_chr1-4_0313_subunit [cytoplasm]

1949. export PAS_chr1-4_0313 subunit from m
   PAS_chr1-4_0313_subunit [mitochondrion] → PAS_chr1-4_0313_subunit [cytoplasm]

1950. Importing PAS_chr1-4_0324 into n
   PAS_chr1-4_0324_peptide [cytoplasm] → PAS_chr1-4_0324_peptide [nucleus]

1951. export PAS_chr1-4_0324 subunit from n
   PAS_chr1-4_0324_subunit [nucleus] → PAS_chr1-4_0324_subunit [cytoplasm]

1952. export PAS_chr1-4_0324 subunit from n
   PAS_chr1-4_0324_subunit [nucleus] → PAS_chr1-4_0324_subunit [cytoplasm]

1953. PAS_chr1-4_0325_Post_translation_PSTA_sec_BIP_NEFS_complex
   23 H2O [cytoplasm] + 23 ATP [cytoplasm] + PAS_chr1-4_0325_translocate_3 [cytoplasm] → 23 H+ [cytoplasm] + 23 Phosphate [cytoplasm] + 23 ADP [cytoplasm] + PAS_chr1-4_0325 [endoplasmic reticulum]

1954. PAS_chr1-4_0325_Signal peptidase
   H2O [cytoplasm] + PAS_chr1-4_0325_translocate_3 [cytoplasm] → PAS_chr1-4_0325 [endoplasmic reticulum] + PAS_chr1-4_0325_sp [endoplasmic reticulum]

1955. PAS_chr1-4_0325_export sp to cytosol
   PAS_chr1-4_0325_sp [endoplasmic reticulum] → PAS_chr1-4_0325_sp [cytoplasm]

1956. PAS_chr1-4_0325_Survaliancecplx formation of misfoled protein_Yos9p_Hrd1p_Hrd3p
   8 Ubiquitin_for_Transfer [cytoplasm] + PAS_chr1-4_0325_misf_G5 [endoplasmic reticulum] → 8 Ubiquitin [cytoplasm] + PAS_chr1-4_0325_misf_G6 [cytoplasm]

1957. PAS_chr1-4_0325_COPII_common_ERGLA_Sec12p_Sar1p_Sec23p_Sec24p_Erv29p COPII formation
   PAS_chr1-4_0325_COP_coated [endoplasmic reticulum] → PAS_chr1-4_0325_COP_coated [cytoplasm]

1958. PAS_chr1-4_0325_COPII_common_ERGLA_Ypt1p_Uso1p_bug1p_Bet3p_Bet5p_Trs20p_Trs23p_Trs31p_Trs33p COPII fusion
   H2O [cytoplasm] + GTP [cytoplasm] + PAS_chr1-4_0325_COP_coated [cytoplasm] → H+ [cytoplasm] + Phosphate [cytoplasm] + GDP [cytoplasm] + PAS_chr1-4_0325 [Golgi]

1959. PAS_chr1-4_0325_mature_Direct vacuol transit pathway_Apl6p_Aps3p_Apm3p_Apl5p_Vam3p_Clc1p_Chc1p_Arf1p_Swa2p_Vps1p
   4 H2O [cytoplasm] + 4 GTP [cytoplasm] + PAS_chr1-4_0325_mature [Golgi] → 4 H+ [cytoplasm] + 4 Phosphate [cytoplasm] + 4 GDP [cytoplasm] + PAS_chr1-4_0325_folding [vacuolar membrane]

1960. NTP1g_no_1_fwd_complex_formation
   PAS_chr1-4_0325_folding [vacuolar membrane] → NTP1g_no_1_fwd_complex [cytoplasm]

1961. Importing PAS_chr1-4_0359 into n
   PAS_chr1-4_0359_peptide [cytoplasm] → PAS_chr1-4_0359_peptide [nucleus]

1962. export PAS_chr1-4_0359 subunit from n
   PAS_chr1-4_0359_subunit [nucleus] → PAS_chr1-4_0359_subunit [cytoplasm]

1963. export PAS_chr1-4_0359 subunit from n
   PAS_chr1-4_0359_subunit [nucleus] → PAS_chr1-4_0359_subunit [cytoplasm]

1964. PAS_chr1-4_0367_Post_translation_PSTA_sec_BIP_NEFS_complex
   10 H2O [cytoplasm] + 10 ATP [cytoplasm] + PAS_chr1-4_0367_translocate_3 [cytoplasm] → 10 H+ [cytoplasm] + 10 Phosphate [cytoplasm] + 10 ADP [cytoplasm] + PAS_chr1-4_0367 [endoplasmic reticulum]

1965. PAS_chr1-4_0367_Signal peptidase
   H2O [cytoplasm] + PAS_chr1-4_0367_translocate_3 [cytoplasm] → PAS_chr1-4_0367 [endoplasmic reticulum] + PAS_chr1-4_0367_sp [endoplasmic reticulum]

1966. PAS_chr1-4_0367_export sp to cytosol
   PAS_chr1-4_0367_sp [endoplasmic reticulum] → PAS_chr1-4_0367_sp [cytoplasm]

1967. PAS_chr1-4_0367_ERADM_sec_Sbh1p_Sss1p_Ssh1p_Cdc48p_Ubx2p_Ufd1p_Npl4p_complex
   8 Ubiquitin_for_Transfer [cytoplasm] + PAS_chr1-4_0367_misf_G5 [endoplasmic reticulum] → 8 Ubiquitin [cytoplasm] + PAS_chr1-4_0367_misf_G6 [cytoplasm]

1968. PAS_chr1-4_0367_COPII_common_ERGLA_Sec12p_Sar1p_Sec23p_Sec24p_Erv29p COPII formation
   PAS_chr1-4_0367_COP_coated [endoplasmic reticulum] → PAS_chr1-4_0367_COP_coated [cytoplasm]

1969. PAS_chr1-4_0367_COPII_common_ERGLA_Ypt1p_Uso1p_bug1p_Bet3p_Bet5p_Trs20p_Trs23p_Trs31p_Trs33p COPII fusion
   H2O [cytoplasm] + GTP [cytoplasm] + PAS_chr1-4_0367_COP_coated [cytoplasm] → H+ [cytoplasm] + Phosphate [cytoplasm] + GDP [cytoplasm] + PAS_chr1-4_0367 [Golgi]

1970. PAS chr1-4 0367 mature GLER COPI formation Arf1p Gea2p Rer1p Erd2p Cop1p Sec26p Sec27p Sec21p Ret2p Sec28p Ret3p
   2 H2O [cytoplasm] + 2 GTP [cytoplasm] + PAS_chr1-4_0367_mature [Golgi] → 2 H+ [cytoplasm] + 2 Phosphate [cytoplasm] + 2 GDP [cytoplasm] + PAS_chr1-4_0367_mature_COPI_G1 [cytoplasm]

1971. PAS chr1-4 0367 mature GLER COPI uncoating and fission Rer1p Ret2p Cop1p Sec27p Sec21p Bet1p
   PAS_chr1-4_0367_mature_COPI_G1 [cytoplasm] → PAS_chr1-4_0367_mature [endoplasmic reticulum]

1972. PAS_chr1-4_0367_mature_GLER3_final demand
   PAS_chr1-4_0367_mature [endoplasmic reticulum] → PAS_chr1-4_0367_folding [endoplasmic reticulum membrane]

1973. C5STDS_no_1_fwd_complex_formation
   PAS_chr1-4_0367_folding [endoplasmic reticulum membrane] → C5STDS_no_1_fwd_complex [cytoplasm]

1974. Importing PAS_chr1-4_0371 into m
   PAS_chr1-4_0371_peptide [cytoplasm] → PAS_chr1-4_0371_peptide [mitochondrion]

1975. export PAS_chr1-4_0371 subunit from m
   PAS_chr1-4_0371_subunit [mitochondrion] → PAS_chr1-4_0371_subunit [cytoplasm]

1976. export PAS_chr1-4_0371 subunit from m
   PAS_chr1-4_0371_subunit [mitochondrion] → PAS_chr1-4_0371_subunit [cytoplasm]

1977. PAS_chr1-4_0381_Post_translation_PSTA_sec_BIP_NEFS_complex
   25 H2O [cytoplasm] + 25 ATP [cytoplasm] + PAS_chr1-4_0381_translocate_3 [cytoplasm] → 25 H+ [cytoplasm] + 25 Phosphate [cytoplasm] + 25 ADP [cytoplasm] + PAS_chr1-4_0381 [endoplasmic reticulum]

1978. PAS_chr1-4_0381_Signal peptidase
   H2O [cytoplasm] + PAS_chr1-4_0381_translocate_3 [cytoplasm] → PAS_chr1-4_0381 [endoplasmic reticulum] + PAS_chr1-4_0381_sp [endoplasmic reticulum]

1979. PAS_chr1-4_0381_export sp to cytosol
   PAS_chr1-4_0381_sp [endoplasmic reticulum] → PAS_chr1-4_0381_sp [cytoplasm]

1980. PAS chr1-4 0381 OG M1 M9 ERADM sec Sbh1p Sss1p Ssh1p Cdc48p Ubx2p Ufd1p Npl4p complex
   8 Ubiquitin_for_Transfer [cytoplasm] + PAS_chr1-4_0381_OG_M1_M9_misf_G5 [endoplasmic reticulum] → 8 Ubiquitin [cytoplasm] + PAS_chr1-4_0381_OG_M1_M9_misf_G6 [cytoplasm]

1981. PAS chr1-4 0381 OG M1 M9 ERAD sec Dsk2p Rad23p Png1p Uba1p complex
   PAS_chr1-4_0381_OG_M1_M9_misf_G6 [cytoplasm] → 4 N-Acetyl-D-glucosamine 1-phosphate [cytoplasm] + 15 D-Mannose [endoplasmic reticulum] + PAS_chr1-4_0381_misfolding [cytoplasm]

1982. PAS_chr1-4_0381_OG_M1_M8_COPII_common_ERGLA_Sec12p_Sar1p_Sec23p_Sec24p_Erv29p COPII formation
   PAS_chr1-4_0381_OG_M1_M8_COP_coated [endoplasmic reticulum] → PAS_chr1-4_0381_OG_M1_M8_COP_coated [cytoplasm]

1983. PAS_chr1-4_0381_OG_M1_M8_COPII_common_ERGLA_Ypt1p_Uso1p_bug1p_Bet3p_Bet5p_Trs20p_Trs23p_Trs31p_Trs33p COPII fusion
   H2O [cytoplasm] + GTP [cytoplasm] + PAS_chr1-4_0381_OG_M1_M8_COP_coated [cytoplasm] → H+ [cytoplasm] + Phosphate [cytoplasm] + GDP [cytoplasm] + PAS_chr1-4_0381_OG_M1_M8 [Golgi]

1984. PAS chr1-4 0381 OG M1 M8 GNG G4 GOG G1 mature GLER COPI formation Arf1p Gea2p Rer1p Erd2p Cop1p Sec26p Sec27p Sec21p Ret2p Sec28p Ret3p
   2 H2O [cytoplasm] + 2 GTP [cytoplasm] + PAS_chr1-4_0381_OG_M1_M8_GNG_G4_GOG_G1_mature [Golgi] → 2 H+ [cytoplasm] + 2 Phosphate [cytoplasm] + 2 GDP [cytoplasm] + PAS_chr1-4_0381_OG_M1_M8_GNG_G4_GOG_G1_mature_COPI_G1 [cytoplasm]

1985. PAS chr1-4 0381 OG M1 M8 GNG G4 GOG G1 mature GLER COPI uncoating and fission Rer1p Ret2p Cop1p Sec27p Sec21p Bet1p
   PAS_chr1-4_0381_OG_M1_M8_GNG_G4_GOG_G1_mature_COPI_G1 [cytoplasm] → PAS_chr1-4_0381_mature [endoplasmic reticulum]

1986. PAS_chr1-4_0381_OG_M1_M8_GNG_G4_GOG_G1_mature_GLER3_final demand
   PAS_chr1-4_0381_mature [endoplasmic reticulum] → PAS_chr1-4_0381_folding [endoplasmic reticulum membrane]

1987. H6ET3er_no_1_fwd_complex_formation
   PAS_chr1-4_0381_folding [endoplasmic reticulum membrane] → H6ET3er_no_1_fwd_complex [cytoplasm]

1988. M4CET3er_no_1_fwd_complex_formation
   PAS_chr1-4_0381_folding [endoplasmic reticulum membrane] → M4CET3er_no_1_fwd_complex [cytoplasm]

1989. M4CET3er_no_1_rvs_complex_formation
   PAS_chr1-4_0381_folding [endoplasmic reticulum membrane] → M4CET3er_no_1_rvs_complex [cytoplasm]

1990. PAS_chr1-4_0394_Post_translation_PSTA_sec_BIP_NEFS_complex
   12 H2O [cytoplasm] + 12 ATP [cytoplasm] + PAS_chr1-4_0394_translocate_3 [cytoplasm] → 12 H+ [cytoplasm] + 12 Phosphate [cytoplasm] + 12 ADP [cytoplasm] + PAS_chr1-4_0394 [endoplasmic reticulum]

1991. PAS_chr1-4_0394_Signal peptidase
   H2O [cytoplasm] + PAS_chr1-4_0394_translocate_3 [cytoplasm] → PAS_chr1-4_0394 [endoplasmic reticulum] + PAS_chr1-4_0394_sp [endoplasmic reticulum]

1992. PAS_chr1-4_0394_export sp to cytosol
   PAS_chr1-4_0394_sp [endoplasmic reticulum] → PAS_chr1-4_0394_sp [cytoplasm]

1993. PAS_chr1-4_0394_OG_M1_M9_Survaliancecplx formation of misfoled protein_Yos9p_Hrd1p_Hrd3p
   8 Ubiquitin_for_Transfer [cytoplasm] + PAS_chr1-4_0394_OG_M1_M9_misf_G5 [endoplasmic reticulum] → 8 Ubiquitin [cytoplasm] + PAS_chr1-4_0394_OG_M1_M9_misf_G6 [cytoplasm]

1994. PAS chr1-4 0394 OG M1 M9 ERAD sec Dsk2p Rad23p Png1p Uba1p complex
   PAS_chr1-4_0394_OG_M1_M9_misf_G6 [cytoplasm] → 2 N-Acetyl-D-glucosamine 1-phosphate [cytoplasm] + 9 D-Mannose [endoplasmic reticulum] + PAS_chr1-4_0394_misfolding [cytoplasm]

1995. PAS_chr1-4_0394_OG_M1_M8_COPII_common_ERGLA_Sec12p_Sar1p_Sec23p_Sec24p_Erv29p COPII formation
   PAS_chr1-4_0394_OG_M1_M8_COP_coated [endoplasmic reticulum] → PAS_chr1-4_0394_OG_M1_M8_COP_coated [cytoplasm]

1996. PAS_chr1-4_0394_OG_M1_M8_COPII_common_ERGLA_Ypt1p_Uso1p_bug1p_Bet3p_Bet5p_Trs20p_Trs23p_Trs31p_Trs33p COPII fusion
   H2O [cytoplasm] + GTP [cytoplasm] + PAS_chr1-4_0394_OG_M1_M8_COP_coated [cytoplasm] → H+ [cytoplasm] + Phosphate [cytoplasm] + GDP [cytoplasm] + PAS_chr1-4_0394_OG_M1_M8 [Golgi]

1997. PAS chr1-4 0394 OG M1 M8 GNG G4 GOG G1 mature LDSV Arf1p Sec3p Sec5p Sec6p Sec8p Sec10p Sec15p Exo70p Exo84p Sec4p Chc1p Clc1p
   H2O [cytoplasm] + GTP [cytoplasm] + PAS_chr1-4_0394_OG_M1_M8_GNG_G4_GOG_G1_mature [Golgi] → H+ [cytoplasm] + Phosphate [cytoplasm] + GDP [cytoplasm] + PAS_chr1-4_0394_folding [cell envelope]

1998. NH4t_no_1_fwd_complex_formation
   PAS_chr1-4_0394_folding [cell envelope] → NH4t_no_1_fwd_complex [cytoplasm]

1999. NH4t_no_1_rvs_complex_formation
   PAS_chr1-4_0394_folding [cell envelope] → NH4t_no_1_rvs_complex [cytoplasm]

2000. PAS_chr1-4_0417_Post_translation_PSTA_sec_BIP_NEFS_complex
   14 H2O [cytoplasm] + 14 ATP [cytoplasm] + PAS_chr1-4_0417_translocate_3 [cytoplasm] → 14 H+ [cytoplasm] + 14 Phosphate [cytoplasm] + 14 ADP [cytoplasm] + PAS_chr1-4_0417 [endoplasmic reticulum]

2001. PAS_chr1-4_0417_Signal peptidase
   H2O [cytoplasm] + PAS_chr1-4_0417_translocate_3 [cytoplasm] → PAS_chr1-4_0417 [endoplasmic reticulum] + PAS_chr1-4_0417_sp [endoplasmic reticulum]

2002. PAS_chr1-4_0417_export sp to cytosol
   PAS_chr1-4_0417_sp [endoplasmic reticulum] → PAS_chr1-4_0417_sp [cytoplasm]

2003. PAS_chr1-4_0417_M9_Survaliancecplx formation of misfoled protein_Yos9p_Hrd1p_Hrd3p
   8 Ubiquitin_for_Transfer [cytoplasm] + PAS_chr1-4_0417_M9_misf_G5 [endoplasmic reticulum] → 8 Ubiquitin [cytoplasm] + PAS_chr1-4_0417_M9_misf_G6 [cytoplasm]

2004. PAS chr1-4 0417 M9 ERAD sec Dsk2p Rad23p Png1p Uba1p complex
   PAS_chr1-4_0417_M9_misf_G6 [cytoplasm] → 2 N-Acetyl-D-glucosamine 1-phosphate [cytoplasm] + 7 D-Mannose [endoplasmic reticulum] + PAS_chr1-4_0417_misfolding [cytoplasm]

2005. PAS_chr1-4_0417_M8_COPII_common_ERGLA_Sec12p_Sar1p_Sec23p_Sec24p_Erv29p COPII formation
   PAS_chr1-4_0417_M8_COP_coated [endoplasmic reticulum] → PAS_chr1-4_0417_M8_COP_coated [cytoplasm]

2006. PAS_chr1-4_0417_M8_COPII_common_ERGLA_Ypt1p_Uso1p_Bet3p_Bet5p_Trs20p_Trs23p_Trs31p_Trs33p COPII fusion
   H2O [cytoplasm] + GTP [cytoplasm] + PAS_chr1-4_0417_M8_COP_coated [cytoplasm] → H+ [cytoplasm] + Phosphate [cytoplasm] + GDP [cytoplasm] + PAS_chr1-4_0417_M8 [Golgi]

2007. PAS chr1-4 0417 M8 GNG G4 mature GLER COPI formation Arf1p Gea2p Rer1p Erd2p Cop1p Sec26p Sec27p Sec21p Ret2p Sec28p Ret3p
   2 H2O [cytoplasm] + 2 GTP [cytoplasm] + PAS_chr1-4_0417_M8_GNG_G4_mature [Golgi] → 2 H+ [cytoplasm] + 2 Phosphate [cytoplasm] + 2 GDP [cytoplasm] + PAS_chr1-4_0417_M8_GNG_G4_mature_COPI_G1 [cytoplasm]

2008. PAS chr1-4 0417 M8 GNG G4 mature GLER COPI uncoating and fission Rer1p Ret2p Cop1p Sec27p Sec21p Bet1p
   PAS_chr1-4_0417_M8_GNG_G4_mature_COPI_G1 [cytoplasm] → PAS_chr1-4_0417_mature [endoplasmic reticulum]

2009. PAS_chr1-4_0417_M8_GNG_G4_mature_GLER3_final demand
   PAS_chr1-4_0417_mature [endoplasmic reticulum] → PAS_chr1-4_0417_folding [endoplasmic reticulum membrane]

2010. BMTer_no_15_fwd_complex_formation
   PAS_chr1-4_0417_folding [endoplasmic reticulum membrane] → BMTer_no_15_fwd_complex [cytoplasm]

2011. G12MT1_no_1_fwd_complex_formation
   PAS_chr1-4_0417_folding [endoplasmic reticulum membrane] → G12MT1_no_1_fwd_complex [cytoplasm]

2012. G12MT2_no_1_fwd_complex_formation
   PAS_chr1-4_0417_folding [endoplasmic reticulum membrane] → G12MT2_no_1_fwd_complex [cytoplasm]

2013. H5MTer_no_14_fwd_complex_formation
   PAS_chr1-4_0417_folding [endoplasmic reticulum membrane] → H5MTer_no_14_fwd_complex [cytoplasm]

2014. H6MTer_no_15_fwd_complex_formation
   PAS_chr1-4_0417_folding [endoplasmic reticulum membrane] → H6MTer_no_15_fwd_complex [cytoplasm]

2015. H6MTer_no_15_rvs_complex_formation
   PAS_chr1-4_0417_folding [endoplasmic reticulum membrane] → H6MTer_no_15_rvs_complex [cytoplasm]

2016. Importing PAS_chr1-4_0420 into m
   PAS_chr1-4_0420_peptide [cytoplasm] → PAS_chr1-4_0420_peptide [mitochondrion]

2017. export PAS_chr1-4_0420 subunit from m
   PAS_chr1-4_0420_subunit [mitochondrion] → PAS_chr1-4_0420_subunit [cytoplasm]

2018. export PAS_chr1-4_0420 subunit from m
   PAS_chr1-4_0420_subunit [mitochondrion] → PAS_chr1-4_0420_subunit [cytoplasm]

2019. Importing PAS_chr1-4_0421 into n
   PAS_chr1-4_0421_peptide [cytoplasm] → PAS_chr1-4_0421_peptide [nucleus]

2020. export PAS_chr1-4_0421 subunit from n
   PAS_chr1-4_0421_subunit [nucleus] → PAS_chr1-4_0421_subunit [cytoplasm]

2021. export PAS_chr1-4_0421 subunit from n
   PAS_chr1-4_0421_subunit [nucleus] → PAS_chr1-4_0421_subunit [cytoplasm]

2022. Importing PAS_chr1-4_0423 into m
   PAS_chr1-4_0423_peptide [cytoplasm] → PAS_chr1-4_0423_peptide [mitochondrion]

2023. export PAS_chr1-4_0423 subunit from m
   PAS_chr1-4_0423_subunit [mitochondrion] → PAS_chr1-4_0423_subunit [cytoplasm]

2024. export PAS_chr1-4_0423 subunit from m
   PAS_chr1-4_0423_subunit [mitochondrion] → PAS_chr1-4_0423_subunit [cytoplasm]

2025. Importing PAS_chr1-4_0425 into m
   PAS_chr1-4_0425_peptide [cytoplasm] → PAS_chr1-4_0425_peptide [mitochondrion]

2026. export PAS_chr1-4_0425 subunit from m
   PAS_chr1-4_0425_subunit [mitochondrion] → PAS_chr1-4_0425_subunit [cytoplasm]

2027. export PAS_chr1-4_0425 subunit from m
   PAS_chr1-4_0425_subunit [mitochondrion] → PAS_chr1-4_0425_subunit [cytoplasm]

2028. PAS_chr1-4_0426_Post_translation_PSTA_sec_BIP_NEFS_complex
   8 H2O [cytoplasm] + 8 ATP [cytoplasm] + PAS_chr1-4_0426_translocate_3 [cytoplasm] → 8 H+ [cytoplasm] + 8 Phosphate [cytoplasm] + 8 ADP [cytoplasm] + PAS_chr1-4_0426 [endoplasmic reticulum]

2029. PAS_chr1-4_0426_Signal peptidase
   H2O [cytoplasm] + PAS_chr1-4_0426_translocate_3 [cytoplasm] → PAS_chr1-4_0426 [endoplasmic reticulum] + PAS_chr1-4_0426_sp [endoplasmic reticulum]

2030. PAS_chr1-4_0426_export sp to cytosol
   PAS_chr1-4_0426_sp [endoplasmic reticulum] → PAS_chr1-4_0426_sp [cytoplasm]

2031. PAS_chr1-4_0426_M9_Survaliancecplx formation of misfoled protein_Yos9p_Hrd1p_Hrd3p
   8 Ubiquitin_for_Transfer [cytoplasm] + PAS_chr1-4_0426_M9_misf_G5 [endoplasmic reticulum] → 8 Ubiquitin [cytoplasm] + PAS_chr1-4_0426_M9_misf_G6 [cytoplasm]

2032. PAS chr1-4 0426 M9 ERAD sec Dsk2p Rad23p Png1p Uba1p complex
   PAS_chr1-4_0426_M9_misf_G6 [cytoplasm] → 2 N-Acetyl-D-glucosamine 1-phosphate [cytoplasm] + 7 D-Mannose [endoplasmic reticulum] + PAS_chr1-4_0426_misfolding [cytoplasm]

2033. PAS_chr1-4_0426_M8_COPII_common_ERGLA_Sec12p_Sar1p_Sec23p_Sec24p_Erv29p COPII formation
   PAS_chr1-4_0426_M8_COP_coated [endoplasmic reticulum] → PAS_chr1-4_0426_M8_COP_coated [cytoplasm]

2034. PAS_chr1-4_0426_M8_COPII_common_ERGLA_Ypt1p_Uso1p_Bet3p_Bet5p_Trs20p_Trs23p_Trs31p_Trs33p COPII fusion
   H2O [cytoplasm] + GTP [cytoplasm] + PAS_chr1-4_0426_M8_COP_coated [cytoplasm] → H+ [cytoplasm] + Phosphate [cytoplasm] + GDP [cytoplasm] + PAS_chr1-4_0426_M8 [Golgi]

2035. PAS chr1-4 0426 M8 GNG G4 mature HDSVI Arf1p Pep12p Swa2p Chc1p Clc1p Apl4p Apl2p Apm1p Aps1p
   H2O [cytoplasm] + GTP [cytoplasm] + PAS_chr1-4_0426_M8_GNG_G4_mature [Golgi] → H+ [cytoplasm] + Phosphate [cytoplasm] + GDP [cytoplasm] + PAS_chr1-4_0426_M8_GNG_G4_mature [cell envelope]

2036. PAS chr1-4 0426 M8 GNG G4 mature HDSVII Vps1p Chc1p Clc1p
   H2O [cytoplasm] + GTP [cytoplasm] + PAS_chr1-4_0426_M8_GNG_G4_mature [cell envelope] → H+ [cytoplasm] + Phosphate [cytoplasm] + GDP [cytoplasm] + PAS_chr1-4_0426_folding [extracellular]

2037. 13BGH_no_4_fwd_complex_formation
   PAS_chr1-4_0426_folding [extracellular] → 13BGH_no_4_fwd_complex [cytoplasm]

2038. PAS_chr1-4_0441_Post_translation_PSTA_sec_BIP_NEFS_complex
   18 H2O [cytoplasm] + 18 ATP [cytoplasm] + PAS_chr1-4_0441_translocate_3 [cytoplasm] → 18 H+ [cytoplasm] + 18 Phosphate [cytoplasm] + 18 ADP [cytoplasm] + PAS_chr1-4_0441 [endoplasmic reticulum]

2039. PAS_chr1-4_0441_Signal peptidase
   H2O [cytoplasm] + PAS_chr1-4_0441_translocate_3 [cytoplasm] → PAS_chr1-4_0441 [endoplasmic reticulum] + PAS_chr1-4_0441_sp [endoplasmic reticulum]

2040. PAS_chr1-4_0441_export sp to cytosol
   PAS_chr1-4_0441_sp [endoplasmic reticulum] → PAS_chr1-4_0441_sp [cytoplasm]

2041. PAS_chr1-4_0441_M9_Survaliancecplx formation of misfoled protein_Yos9p_Hrd1p_Hrd3p
   8 Ubiquitin_for_Transfer [cytoplasm] + PAS_chr1-4_0441_M9_misf_G5 [endoplasmic reticulum] → 8 Ubiquitin [cytoplasm] + PAS_chr1-4_0441_M9_misf_G6 [cytoplasm]

2042. PAS chr1-4 0441 M9 ERAD sec Dsk2p Rad23p Png1p Uba1p complex
   PAS_chr1-4_0441_M9_misf_G6 [cytoplasm] → 4 N-Acetyl-D-glucosamine 1-phosphate [cytoplasm] + 14 D-Mannose [endoplasmic reticulum] + PAS_chr1-4_0441_misfolding [cytoplasm]

2043. PAS_chr1-4_0441_M8_COPII_common_ERGLA_Sec12p_Sar1p_Sec23p_Sec24p_Erv29p COPII formation
   PAS_chr1-4_0441_M8_COP_coated [endoplasmic reticulum] → PAS_chr1-4_0441_M8_COP_coated [cytoplasm]

2044. PAS_chr1-4_0441_M8_COPII_common_ERGLA_Ypt1p_Uso1p_Bet3p_Bet5p_Trs20p_Trs23p_Trs31p_Trs33p COPII fusion
   H2O [cytoplasm] + GTP [cytoplasm] + PAS_chr1-4_0441_M8_COP_coated [cytoplasm] → H+ [cytoplasm] + Phosphate [cytoplasm] + GDP [cytoplasm] + PAS_chr1-4_0441_M8 [Golgi]

2045. PAS chr1-4 0441 M8 GNG G4 mature transportFromGolgiToOthercompartment
   PAS_chr1-4_0441_M8_GNG_G4_mature [Golgi] → PAS_chr1-4_0441_folding [cytoplasm]

2046. Importing PAS_chr1-4_0445 into m
   PAS_chr1-4_0445_peptide [cytoplasm] → PAS_chr1-4_0445_peptide [mitochondrion]

2047. export PAS_chr1-4_0445 subunit from m
   PAS_chr1-4_0445_subunit [mitochondrion] → PAS_chr1-4_0445_subunit [cytoplasm]

2048. export PAS_chr1-4_0445 subunit from m
   PAS_chr1-4_0445_subunit [mitochondrion] → PAS_chr1-4_0445_subunit [cytoplasm]

2049. PAS_chr1-4_0448_Post_translation_PSTA_sec_BIP_NEFS_complex
   5 H2O [cytoplasm] + 5 ATP [cytoplasm] + PAS_chr1-4_0448_translocate_3 [cytoplasm] → 5 H+ [cytoplasm] + 5 Phosphate [cytoplasm] + 5 ADP [cytoplasm] + PAS_chr1-4_0448 [endoplasmic reticulum]

2050. PAS_chr1-4_0448_Signal peptidase
   H2O [cytoplasm] + PAS_chr1-4_0448_translocate_3 [cytoplasm] → PAS_chr1-4_0448 [endoplasmic reticulum] + PAS_chr1-4_0448_sp [endoplasmic reticulum]

2051. PAS_chr1-4_0448_export sp to cytosol
   PAS_chr1-4_0448_sp [endoplasmic reticulum] → PAS_chr1-4_0448_sp [cytoplasm]

2052. PAS_chr1-4_0448_Survaliancecplx formation of misfoled protein_Yos9p_Hrd1p_Hrd3p
   8 Ubiquitin_for_Transfer [cytoplasm] + PAS_chr1-4_0448_misf_G5 [endoplasmic reticulum] → 8 Ubiquitin [cytoplasm] + PAS_chr1-4_0448_misf_G6 [cytoplasm]

2053. PAS_chr1-4_0448_COPII_common_ERGLA_Sec12p_Sar1p_Sec23p_Sec24p_Erv29p COPII formation
   PAS_chr1-4_0448_COP_coated [endoplasmic reticulum] → PAS_chr1-4_0448_COP_coated [cytoplasm]

2054. PAS_chr1-4_0448_COPII_common_ERGLA_Ypt1p_Uso1p_Bet3p_Bet5p_Trs20p_Trs23p_Trs31p_Trs33p COPII fusion
   H2O [cytoplasm] + GTP [cytoplasm] + PAS_chr1-4_0448_COP_coated [cytoplasm] → H+ [cytoplasm] + Phosphate [cytoplasm] + GDP [cytoplasm] + PAS_chr1-4_0448 [Golgi]

2055. PAS chr1-4 0448 mature GLER COPI formation Arf1p Gea2p Rer1p Erd2p Cop1p Sec26p Sec27p Sec21p Ret2p Sec28p Ret3p
   2 H2O [cytoplasm] + 2 GTP [cytoplasm] + PAS_chr1-4_0448_mature [Golgi] → 2 H+ [cytoplasm] + 2 Phosphate [cytoplasm] + 2 GDP [cytoplasm] + PAS_chr1-4_0448_mature_COPI_G1 [cytoplasm]

2056. PAS chr1-4 0448 mature GLER COPI uncoating and fission Rer1p Ret2p Cop1p Sec27p Sec21p Bet1p
   PAS_chr1-4_0448_mature_COPI_G1 [cytoplasm] → PAS_chr1-4_0448_mature [endoplasmic reticulum]

2057. Importing PAS_chr1-4_0458 into m
   PAS_chr1-4_0458_peptide [cytoplasm] → PAS_chr1-4_0458_peptide [mitochondrion]

2058. export PAS_chr1-4_0458 subunit from m
   PAS_chr1-4_0458_subunit [mitochondrion] → PAS_chr1-4_0458_subunit [cytoplasm]

2059. export PAS_chr1-4_0458 subunit from m
   PAS_chr1-4_0458_subunit [mitochondrion] → PAS_chr1-4_0458_subunit [cytoplasm]

2060. Importing PAS_chr1-4_0459 into p
   PAS_chr1-4_0459_peptide [cytoplasm] → PAS_chr1-4_0459_peptide [peroxisome]

2061. export PAS_chr1-4_0459 subunit from p
   PAS_chr1-4_0459_subunit [peroxisome] → PAS_chr1-4_0459_subunit [cytoplasm]

2062. export PAS_chr1-4_0459 subunit from p
   PAS_chr1-4_0459_subunit [peroxisome] → PAS_chr1-4_0459_subunit [cytoplasm]

2063. Importing PAS_chr1-4_0465 into m
   PAS_chr1-4_0465_peptide [cytoplasm] → PAS_chr1-4_0465_peptide [mitochondrion]

2064. export PAS_chr1-4_0465 subunit from m
   PAS_chr1-4_0465_subunit [mitochondrion] → PAS_chr1-4_0465_subunit [cytoplasm]

2065. export PAS_chr1-4_0465 subunit from m
   PAS_chr1-4_0465_subunit [mitochondrion] → PAS_chr1-4_0465_subunit [cytoplasm]

2066. Importing PAS_chr1-4_0468 into m
   PAS_chr1-4_0468_peptide [cytoplasm] → PAS_chr1-4_0468_peptide [mitochondrion]

2067. export PAS_chr1-4_0468 subunit from m
   PAS_chr1-4_0468_subunit [mitochondrion] → PAS_chr1-4_0468_subunit [cytoplasm]

2068. export PAS_chr1-4_0468 subunit from m
   PAS_chr1-4_0468_subunit [mitochondrion] → PAS_chr1-4_0468_subunit [cytoplasm]

2069. PAS_chr1-4_0470_Post_translation_PSTA_sec_BIP_NEFS_complex
   16 H2O [cytoplasm] + 16 ATP [cytoplasm] + PAS_chr1-4_0470_translocate_3 [cytoplasm] → 16 H+ [cytoplasm] + 16 Phosphate [cytoplasm] + 16 ADP [cytoplasm] + PAS_chr1-4_0470 [endoplasmic reticulum]

2070. PAS_chr1-4_0470_Signal peptidase
   H2O [cytoplasm] + PAS_chr1-4_0470_translocate_3 [cytoplasm] → PAS_chr1-4_0470 [endoplasmic reticulum] + PAS_chr1-4_0470_sp [endoplasmic reticulum]

2071. PAS_chr1-4_0470_export sp to cytosol
   PAS_chr1-4_0470_sp [endoplasmic reticulum] → PAS_chr1-4_0470_sp [cytoplasm]

2072. PAS_chr1-4_0470_ERADM_sec_Sbh1p_Sss1p_Ssh1p_Cdc48p_Ubx2p_Ufd1p_Npl4p_complex
   8 Ubiquitin_for_Transfer [cytoplasm] + PAS_chr1-4_0470_misf_G5 [endoplasmic reticulum] → 8 Ubiquitin [cytoplasm] + PAS_chr1-4_0470_misf_G6 [cytoplasm]

2073. PAS_chr1-4_0470_COPII_common_ERGLA_Sec12p_Sar1p_Sec23p_Sec24p_Erv29p COPII formation
   PAS_chr1-4_0470_COP_coated [endoplasmic reticulum] → PAS_chr1-4_0470_COP_coated [cytoplasm]

2074. PAS_chr1-4_0470_COPII_common_ERGLA_Ypt1p_Uso1p_bug1p_Bet3p_Bet5p_Trs20p_Trs23p_Trs31p_Trs33p COPII fusion
   H2O [cytoplasm] + GTP [cytoplasm] + PAS_chr1-4_0470_COP_coated [cytoplasm] → H+ [cytoplasm] + Phosphate [cytoplasm] + GDP [cytoplasm] + PAS_chr1-4_0470 [Golgi]

2075. PAS chr1-4 0470 mature GLER COPI formation Arf1p Gea2p Rer1p Erd2p Cop1p Sec26p Sec27p Sec21p Ret2p Sec28p Ret3p
   2 H2O [cytoplasm] + 2 GTP [cytoplasm] + PAS_chr1-4_0470_mature [Golgi] → 2 H+ [cytoplasm] + 2 Phosphate [cytoplasm] + 2 GDP [cytoplasm] + PAS_chr1-4_0470_mature_COPI_G1 [cytoplasm]

2076. PAS chr1-4 0470 mature GLER COPI uncoating and fission Rer1p Ret2p Cop1p Sec27p Sec21p Bet1p
   PAS_chr1-4_0470_mature_COPI_G1 [cytoplasm] → PAS_chr1-4_0470_mature [endoplasmic reticulum]

2077. PAS_chr1-4_0470_mature_GLER3_final demand
   PAS_chr1-4_0470_mature [endoplasmic reticulum] → PAS_chr1-4_0470_folding [endoplasmic reticulum membrane]

2078. PIACGT_no_2_fwd_complex_formation
   PAS_chr1-4_0470_folding [endoplasmic reticulum membrane] → PIACGT_no_2_fwd_complex [cytoplasm]

2079. PIACGT_no_2_rvs_complex_formation
   PAS_chr1-4_0470_folding [endoplasmic reticulum membrane] → PIACGT_no_2_rvs_complex [cytoplasm]

2080. PAS_chr1-4_0475_Post_translation_PSTA_sec_BIP_NEFS_complex
   12 H2O [cytoplasm] + 12 ATP [cytoplasm] + PAS_chr1-4_0475_translocate_3 [cytoplasm] → 12 H+ [cytoplasm] + 12 Phosphate [cytoplasm] + 12 ADP [cytoplasm] + PAS_chr1-4_0475 [endoplasmic reticulum]

2081. PAS_chr1-4_0475_Signal peptidase
   H2O [cytoplasm] + PAS_chr1-4_0475_translocate_3 [cytoplasm] → PAS_chr1-4_0475 [endoplasmic reticulum] + PAS_chr1-4_0475_sp [endoplasmic reticulum]

2082. PAS_chr1-4_0475_export sp to cytosol
   PAS_chr1-4_0475_sp [endoplasmic reticulum] → PAS_chr1-4_0475_sp [cytoplasm]

2083. PAS_chr1-4_0475_ERADM_sec_Sbh1p_Sss1p_Ssh1p_Cdc48p_Ubx2p_Ufd1p_Npl4p_complex
   8 Ubiquitin_for_Transfer [cytoplasm] + PAS_chr1-4_0475_misf_G5 [endoplasmic reticulum] → 8 Ubiquitin [cytoplasm] + PAS_chr1-4_0475_misf_G6 [cytoplasm]

2084. PAS_chr1-4_0475_COPII_common_ERGLA_Sec12p_Sar1p_Sec23p_Sec24p_Erv29p COPII formation
   PAS_chr1-4_0475_COP_coated [endoplasmic reticulum] → PAS_chr1-4_0475_COP_coated [cytoplasm]

2085. PAS_chr1-4_0475_COPII_common_ERGLA_Ypt1p_Uso1p_bug1p_Bet3p_Bet5p_Trs20p_Trs23p_Trs31p_Trs33p COPII fusion
   H2O [cytoplasm] + GTP [cytoplasm] + PAS_chr1-4_0475_COP_coated [cytoplasm] → H+ [cytoplasm] + Phosphate [cytoplasm] + GDP [cytoplasm] + PAS_chr1-4_0475 [Golgi]

2086. PAS chr1-4 0475 mature GLER COPI formation Arf1p Gea2p Rer1p Erd2p Cop1p Sec26p Sec27p Sec21p Ret2p Sec28p Ret3p
   2 H2O [cytoplasm] + 2 GTP [cytoplasm] + PAS_chr1-4_0475_mature [Golgi] → 2 H+ [cytoplasm] + 2 Phosphate [cytoplasm] + 2 GDP [cytoplasm] + PAS_chr1-4_0475_mature_COPI_G1 [cytoplasm]

2087. PAS chr1-4 0475 mature GLER COPI uncoating and fission Rer1p Ret2p Cop1p Sec27p Sec21p Bet1p
   PAS_chr1-4_0475_mature_COPI_G1 [cytoplasm] → PAS_chr1-4_0475_mature [endoplasmic reticulum]

2088. PAS_chr1-4_0475_mature_GLER3_final demand
   PAS_chr1-4_0475_mature [endoplasmic reticulum] → PAS_chr1-4_0475_folding [endoplasmic reticulum membrane]

2089. BMTer_no_14_fwd_complex_formation
   PAS_chr1-4_0475_folding [endoplasmic reticulum membrane] → BMTer_no_14_fwd_complex [cytoplasm]

2090. DOLPGT3_no_1_fwd_complex_formation
   PAS_chr1-4_0475_folding [endoplasmic reticulum membrane] → DOLPGT3_no_1_fwd_complex [cytoplasm]

2091. GPIMTer_no_13_fwd_complex_formation
   PAS_chr1-4_0475_folding [endoplasmic reticulum membrane] → GPIMTer_no_13_fwd_complex [cytoplasm]

2092. H5MTer_no_13_fwd_complex_formation
   PAS_chr1-4_0475_folding [endoplasmic reticulum membrane] → H5MTer_no_13_fwd_complex [cytoplasm]

2093. H6MTer_no_14_fwd_complex_formation
   PAS_chr1-4_0475_folding [endoplasmic reticulum membrane] → H6MTer_no_14_fwd_complex [cytoplasm]

2094. H6MTer_no_14_rvs_complex_formation
   PAS_chr1-4_0475_folding [endoplasmic reticulum membrane] → H6MTer_no_14_rvs_complex [cytoplasm]

2095. PAS_chr1-4_0479_Post_translation_PSTA_sec_BIP_NEFS_complex
   14 H2O [cytoplasm] + 14 ATP [cytoplasm] + PAS_chr1-4_0479_translocate_3 [cytoplasm] → 14 H+ [cytoplasm] + 14 Phosphate [cytoplasm] + 14 ADP [cytoplasm] + PAS_chr1-4_0479 [endoplasmic reticulum]

2096. PAS_chr1-4_0479_Signal peptidase
   H2O [cytoplasm] + PAS_chr1-4_0479_translocate_3 [cytoplasm] → PAS_chr1-4_0479 [endoplasmic reticulum] + PAS_chr1-4_0479_sp [endoplasmic reticulum]

2097. PAS_chr1-4_0479_export sp to cytosol
   PAS_chr1-4_0479_sp [endoplasmic reticulum] → PAS_chr1-4_0479_sp [cytoplasm]

2098. PAS_chr1-4_0479_Survaliancecplx formation of misfoled protein_Yos9p_Hrd1p_Hrd3p
   8 Ubiquitin_for_Transfer [cytoplasm] + PAS_chr1-4_0479_misf_G5 [endoplasmic reticulum] → 8 Ubiquitin [cytoplasm] + PAS_chr1-4_0479_misf_G6 [cytoplasm]

2099. PAS_chr1-4_0479_COPII_common_ERGLA_Sec12p_Sar1p_Sec23p_Sec24p_Erv29p COPII formation
   PAS_chr1-4_0479_COP_coated [endoplasmic reticulum] → PAS_chr1-4_0479_COP_coated [cytoplasm]

2100. PAS_chr1-4_0479_COPII_common_ERGLA_Ypt1p_Uso1p_bug1p_Bet3p_Bet5p_Trs20p_Trs23p_Trs31p_Trs33p COPII fusion
   H2O [cytoplasm] + GTP [cytoplasm] + PAS_chr1-4_0479_COP_coated [cytoplasm] → H+ [cytoplasm] + Phosphate [cytoplasm] + GDP [cytoplasm] + PAS_chr1-4_0479 [Golgi]

2101. PAS chr1-4 0479 mature LDSV Arf1p Sec3p Sec5p Sec6p Sec8p Sec10p Sec15p Exo70p Exo84p Sec4p Chc1p Clc1p
   H2O [cytoplasm] + GTP [cytoplasm] + PAS_chr1-4_0479_mature [Golgi] → H+ [cytoplasm] + Phosphate [cytoplasm] + GDP [cytoplasm] + PAS_chr1-4_0479_folding [cell envelope]

2102. ALAt2r_no_2_fwd_complex_formation
   PAS_chr1-4_0479_folding [cell envelope] → ALAt2r_no_2_fwd_complex [cytoplasm]

2103. ALAt2r_no_2_rvs_complex_formation
   PAS_chr1-4_0479_folding [cell envelope] → ALAt2r_no_2_rvs_complex [cytoplasm]

2104. ASNt2r_no_2_fwd_complex_formation
   PAS_chr1-4_0479_folding [cell envelope] → ASNt2r_no_2_fwd_complex [cytoplasm]

2105. ASNt2r_no_2_rvs_complex_formation
   PAS_chr1-4_0479_folding [cell envelope] → ASNt2r_no_2_rvs_complex [cytoplasm]

2106. CYSt2r_no_1_fwd_complex_formation
   PAS_chr1-4_0479_folding [cell envelope] → CYSt2r_no_1_fwd_complex [cytoplasm]

2107. CYSt2r_no_1_rvs_complex_formation
   PAS_chr1-4_0479_folding [cell envelope] → CYSt2r_no_1_rvs_complex [cytoplasm]

2108. GLNt2r_no_2_fwd_complex_formation
   PAS_chr1-4_0479_folding [cell envelope] → GLNt2r_no_2_fwd_complex [cytoplasm]

2109. GLNt2r_no_2_rvs_complex_formation
   PAS_chr1-4_0479_folding [cell envelope] → GLNt2r_no_2_rvs_complex [cytoplasm]

2110. GLUt2r_no_2_fwd_complex_formation
   PAS_chr1-4_0479_folding [cell envelope] → GLUt2r_no_2_fwd_complex [cytoplasm]

2111. GLUt2r_no_2_rvs_complex_formation
   PAS_chr1-4_0479_folding [cell envelope] → GLUt2r_no_2_rvs_complex [cytoplasm]

2112. GLYt2r_no_2_fwd_complex_formation
   PAS_chr1-4_0479_folding [cell envelope] → GLYt2r_no_2_fwd_complex [cytoplasm]

2113. GLYt2r_no_2_rvs_complex_formation
   PAS_chr1-4_0479_folding [cell envelope] → GLYt2r_no_2_rvs_complex [cytoplasm]

2114. HISt2r_no_1_fwd_complex_formation
   PAS_chr1-4_0479_folding [cell envelope] → HISt2r_no_1_fwd_complex [cytoplasm]

2115. HISt2r_no_1_rvs_complex_formation
   PAS_chr1-4_0479_folding [cell envelope] → HISt2r_no_1_rvs_complex [cytoplasm]

2116. ILEt2r_no_1_fwd_complex_formation
   PAS_chr1-4_0479_folding [cell envelope] → ILEt2r_no_1_fwd_complex [cytoplasm]

2117. ILEt2r_no_1_rvs_complex_formation
   PAS_chr1-4_0479_folding [cell envelope] → ILEt2r_no_1_rvs_complex [cytoplasm]

2118. LEUt2r_no_1_fwd_complex_formation
   PAS_chr1-4_0479_folding [cell envelope] → LEUt2r_no_1_fwd_complex [cytoplasm]

2119. LEUt2r_no_1_rvs_complex_formation
   PAS_chr1-4_0479_folding [cell envelope] → LEUt2r_no_1_rvs_complex [cytoplasm]

2120. METt2r_no_3_fwd_complex_formation
   PAS_chr1-4_0479_folding [cell envelope] → METt2r_no_3_fwd_complex [cytoplasm]

2121. METt2r_no_3_rvs_complex_formation
   PAS_chr1-4_0479_folding [cell envelope] → METt2r_no_3_rvs_complex [cytoplasm]

2122. PHEt2r_no_1_fwd_complex_formation
   PAS_chr1-4_0479_folding [cell envelope] → PHEt2r_no_1_fwd_complex [cytoplasm]

2123. PHEt2r_no_1_rvs_complex_formation
   PAS_chr1-4_0479_folding [cell envelope] → PHEt2r_no_1_rvs_complex [cytoplasm]

2124. SERt2r_no_2_fwd_complex_formation
   PAS_chr1-4_0479_folding [cell envelope] → SERt2r_no_2_fwd_complex [cytoplasm]

2125. SERt2r_no_2_rvs_complex_formation
   PAS_chr1-4_0479_folding [cell envelope] → SERt2r_no_2_rvs_complex [cytoplasm]

2126. THRt2r_no_1_fwd_complex_formation
   PAS_chr1-4_0479_folding [cell envelope] → THRt2r_no_1_fwd_complex [cytoplasm]

2127. THRt2r_no_1_rvs_complex_formation
   PAS_chr1-4_0479_folding [cell envelope] → THRt2r_no_1_rvs_complex [cytoplasm]

2128. TRPt2r_no_1_fwd_complex_formation
   PAS_chr1-4_0479_folding [cell envelope] → TRPt2r_no_1_fwd_complex [cytoplasm]

2129. TRPt2r_no_1_rvs_complex_formation
   PAS_chr1-4_0479_folding [cell envelope] → TRPt2r_no_1_rvs_complex [cytoplasm]

2130. TYRt2r_no_1_fwd_complex_formation
   PAS_chr1-4_0479_folding [cell envelope] → TYRt2r_no_1_fwd_complex [cytoplasm]

2131. TYRt2r_no_1_rvs_complex_formation
   PAS_chr1-4_0479_folding [cell envelope] → TYRt2r_no_1_rvs_complex [cytoplasm]

2132. VALt2r_no_1_fwd_complex_formation
   PAS_chr1-4_0479_folding [cell envelope] → VALt2r_no_1_fwd_complex [cytoplasm]

2133. VALt2r_no_1_rvs_complex_formation
   PAS_chr1-4_0479_folding [cell envelope] → VALt2r_no_1_rvs_complex [cytoplasm]

2134. Importing PAS_chr1-4_0487 into m
   PAS_chr1-4_0487_peptide [cytoplasm] → PAS_chr1-4_0487_peptide [mitochondrion]

2135. export PAS_chr1-4_0487 subunit from m
   PAS_chr1-4_0487_subunit [mitochondrion] → PAS_chr1-4_0487_subunit [cytoplasm]

2136. export PAS_chr1-4_0487 subunit from m
   PAS_chr1-4_0487_subunit [mitochondrion] → PAS_chr1-4_0487_subunit [cytoplasm]

2137. Importing PAS_chr1-4_0514 into m
   PAS_chr1-4_0514_peptide [cytoplasm] → PAS_chr1-4_0514_peptide [mitochondrion]

2138. export PAS_chr1-4_0514 subunit from m
   PAS_chr1-4_0514_subunit [mitochondrion] → PAS_chr1-4_0514_subunit [cytoplasm]

2139. export PAS_chr1-4_0514 subunit from m
   PAS_chr1-4_0514_subunit [mitochondrion] → PAS_chr1-4_0514_subunit [cytoplasm]

2140. Importing PAS_chr1-4_0538 into p
   PAS_chr1-4_0538_peptide [cytoplasm] → PAS_chr1-4_0538_peptide [peroxisome]

Subsystem: Transport